One subsystem of bin38_SPAdes_re-assembly_contigs.fa_assembly.RAST.mdl (vicru93/Community-scale-metabolic-modelling-in-AD), a genome-scale metabolic model of an organism or community that the file does not name: 4 reactions and 1 gene.
The model file names no subsystems; reactions are grouped by the subsystem or pathway that their identifiers have in BiGG, VMH, KEGG or MetaCyc, so a group may be only a fragment of its pathway.

reaction | equation | compartment | EC | gene rule | PMID
GTP 7,8-8,9-dihydrolase | H2O + GTP -> Formate + H+ + 7,8-Dihydroneopterin 3'-triphosphate | cytosol | 3.5.4.16 | bin38_SPAdes_re-assembly_contigs.fa_assembly.RAST.CDS.660 | -
1,4-dihydroxy-2-naphthoate octaprenyltransferase | 1-4-Dihydroxy-2-naphthoate + Farnesylfarnesylgeraniol -> CO2 + PPi + 2-Demethylmenaquinol 8 | cytosol | 2.5.1.74 | - | -
5-demethylubiquinone-8 methyltransferase | 2-Octaprenyl-3-methyl-5-hydroxy-6-methoxy-1,4-benzoquinol + S-Adenosyl-L-methionine -> S-Adenosyl-homocysteine + H+ + Ubiquinol-8 | cytosol | 2.1.1.64 | - | -
2-Octaprenyl-6-methoxy-benzoquinol methylase | S-Adenosyl-L-methionine + 2-Octaprenyl-6-methoxy-1,4-benzoquinol -> S-Adenosyl-homocysteine + H+ + 2-Octaprenyl3-methyl-6-methoxy- 1,4-benzoquinol | cytosol | 2.1.1.201 | - | -

Subsystem: superpathway of chorismate metabolism